One subsystem of Symbiobacterium_thermophilum_IAM_14863_SEED_model (yw595/SEED), a genome-scale metabolic model of Symbiobacterium thermophilum IAM 14863: 3 reactions and 2 genes.

reaction | equation | compartment | EC | gene rule | PMID
adenosine 3',5'-bisphosphate,sulfite:oxidized-thioredoxin oxidoreductase | 3-phosphoadenylylsulfate + trdrd → Adenosine 3-5-bisphosphate + Sulfite + trdox | cytosol | 1.8.4.8 | peg.1096 | -
ATP:sulfate adenylyltransferase | ATP + Sulfate + H+ ⇌ PPi + APS | cytosol | 2.7.7.4 | peg.1097 | -
APSPTi | APS + trdrd → AMP + Sulfite + trdox | cytosol | 1.8.4.10 | peg.1096 | -

Subsystem: Inorganic Sulfur Assimilation